One subsystem of Pseudomonas_SEED_model (YongNie-PKU/GSMM-models), a genome-scale metabolic model of an organism or community that the file does not name: 3 reactions and 4 genes.
The model file names no subsystems; reactions are grouped by the subsystem or pathway that their identifiers have in BiGG, VMH, KEGG or MetaCyc, so a group may be only a fragment of its pathway.

reaction | equation | compartment | EC | gene rule | PMID
S-(hydroxymethyl)glutathione dehydrogenase | NAD + S-(Hydroxymethyl)glutathione <-> NADH + H+ + S-Formylglutathione | cytosol_0 | 1.-.-.-, 1.1.1.284 | ENSB:3dpwj1EdHzvC7Fd | -
D-Fructose-1,6-bisphosphate 1-phosphohydrolase | H2O + D-fructose-1,6-bisphosphate -> Phosphate + D-fructose-6-phosphate | cytosol_0 | 3.1.3.11 | ENSB:8--lcDPZYQn2DE_ or ENSB:fC5nsA3IgzedwnQ | -
D fructose 1 6 bisphosphate D glyceraldehyde 3 phosphate lyase glycerone phosphate forming | D-fructose-1,6-bisphosphate <-> Glycerone-phosphate + Glyceraldehyde3-phosphate | cytosol_0 | 4.1.2.13 | ENSB:w8UsqZ5OVo_pnG4 | -

Genes: ENSB:3dpwj1EdHzvC7Fd, ENSB:8--lcDPZYQn2DE_, ENSB:fC5nsA3IgzedwnQ, ENSB:w8UsqZ5OVo_pnG4

Subsystem: Methane metabolism